# Metabolic pathways - Tetragenococcus koreensis (part 4 of 4)
KEGG pathway tkr01100
Organism: Tetragenococcus koreensis (Prokaryotes > Bacteria > Bacilli > Tetragenococcus)
The steps and any description are KEGG's general ones. This genome's genes are matched to them by orthology.

## Further reactions
Maltose <=> D-Glucose. Maltose + H2O <=> 2 D-Glucose (R00028, EC 3.2.1.20). Catalysed by alpha-glucosidase: C7K43_02140.
Maltose <=> D-Glucose. Maltose + Orthophosphate <=> D-Glucose + beta-D-Glucose 1-phosphate (R01555, EC 2.4.1.8). Catalysed by maltose phosphorylase: C7K43_09875.
Tetrahydrobiopterin <=> 7,8-Dihydrobiopterin. Tetrahydrobiopterin + NADP+ <=> 7,8-Dihydrobiopterin + NADPH + H+ (R11765, EC 1.5.1.3). Catalysed by dihydrofolate reductase: C7K43_04205.
2-Hydroxyhepta-2,4-dienedioate <=> 2,4-Dihydroxyhept-2-enedioate. 2-Hydroxyhepta-2,4-dienedioate + H2O <=> 2,4-Dihydroxyhept-2-enedioate (R06897, EC 4.2.1.-). Catalysed by 2-oxo-hept-3-ene-1,7-dioate hydratase: C7K43_06925.
2-Oxohept-3-enedioate <=> 2,4-Dihydroxyhept-2-enedioate. 2-Oxohept-3-enedioate + H2O <=> 2,4-Dihydroxyhept-2-enedioate (R04132, EC 4.2.1.-). Catalysed by 2-oxo-hept-3-ene-1,7-dioate hydratase: C7K43_06925.
(GalNAc)2 (GlcA)1 (S)2 <=> DWA-2. G12336 + H2O <=> DWA-2 + N-Acetylgalactosamine 4-sulfate (R07825, EC 3.2.1.35). Catalysed by hyaluronoglucosaminidase: C7K43_02085.
D-Galacturonate <=> D-Galactaro-1,5-lactone. D-Galacturonate + NAD+ <=> D-Galactaro-1,5-lactone + NADH + H+ (R10841, EC 1.1.1.203). Catalysed by uronate dehydrogenase: C7K43_01555.
Propanoate <=> Propanoyl phosphate. ATP + Propanoate <=> ADP + Propanoyl phosphate (R01353, EC 2.7.2.1). Catalysed by acetate kinase: C7K43_09475.
D-Galactosamine 6-phosphate <=> D-Tagatose 6-phosphate. D-Galactosamine 6-phosphate + H2O <=> D-Tagatose 6-phosphate + Ammonia (R08365, EC 3.5.99.-). Catalysed by D-galactosamine 6-phosphate deaminase/isomerase: agaS (C7K43_09310).
D-Tagatose 6-phosphate <=> D-Tagatose 1,6-bisphosphate. D-Tagatose 6-phosphate + ATP <=> D-Tagatose 1,6-bisphosphate + ADP (R03236, EC 2.7.1.11, 2.7.1.144). Catalysed by 6-phosphofructokinase 1: pfkA; tagatose 6-phosphate kinase: C7K43_08995.
D-Tagatose 1,6-bisphosphate <=> D-Glyceraldehyde 3-phosphate. D-Tagatose 1,6-bisphosphate <=> Glycerone phosphate + D-Glyceraldehyde 3-phosphate (R01069, EC 4.1.2.40). Catalysed by tagatose 1,6-diphosphate aldolase: lacD (C7K43_01875), lacD (C7K43_08990), lacD (C7K43_09305); tagatose 1,6-diphosphate aldolase GatY/KbaY: C7K43_06205.
D-Tagatose 6-phosphate <=> D-Tagatose 1,6-bisphosphate. CTP + D-Tagatose 6-phosphate <=> CDP + D-Tagatose 1,6-bisphosphate (R03237, EC 2.7.1.11). Catalysed by 6-phosphofructokinase 1: pfkA.
D-Tagatose 6-phosphate <=> D-Tagatose 1,6-bisphosphate. UTP + D-Tagatose 6-phosphate <=> UDP + D-Tagatose 1,6-bisphosphate (R03238, EC 2.7.1.11). Catalysed by 6-phosphofructokinase 1: pfkA.
D-Tagatose 6-phosphate <=> D-Tagatose 1,6-bisphosphate. ITP + D-Tagatose 6-phosphate <=> IDP + D-Tagatose 1,6-bisphosphate (R03239, EC 2.7.1.11). Catalysed by 6-phosphofructokinase 1: pfkA.
myo-Inositol 4-phosphate <=> myo-Inositol. myo-Inositol 4-phosphate + H2O <=> myo-Inositol + Orthophosphate (R01186, EC 3.1.3.25). Catalysed by myo-inositol-1(or 4)-monophosphatase: C7K43_03895.
Glycerone <=> Glycerone phosphate. Phosphoenolpyruvate + Glycerone <=> Pyruvate + Glycerone phosphate (R01012, EC 2.7.1.121). Catalysed by phosphoenolpyruvate---glycerone phosphotransferase subunit DhaK: dhaK (C7K43_09325); phosphoenolpyruvate---glycerone phosphotransferase subunit DhaL: dhaL (C7K43_09320); phosphoenolpyruvate---glycerone phosphotransferase subunit DhaM: C7K43_09330.
4-Aminobutyraldehyde <=> 4-Aminobutanoate. 4-Aminobutyraldehyde + NADP+ + H2O <=> 4-Aminobutanoate + NADPH + H+ (R01986, EC 1.2.1.3). Catalysed by aldehyde dehydrogenase (NAD+): C7K43_03385.
4-Aminobutyraldehyde <=> 4-Aminobutanoate. 4-Aminobutyraldehyde + NAD+ + H2O <=> 4-Aminobutanoate + NADH + H+ (R02549, EC 1.2.1.3). Catalysed by aldehyde dehydrogenase (NAD+): C7K43_03385.
Putrescine <=> N-Acetylputrescine. Acetyl-CoA + Putrescine <=> CoA + N-Acetylputrescine (R01154, EC 2.3.1.57). Catalysed by diamine N-acetyltransferase: C7K43_06980.
3,4-Dihydroxymandelaldehyde <=> 3,4-Dihydroxyphenylethyleneglycol. 3,4-Dihydroxyphenylethyleneglycol + NAD+ <=> 3,4-Dihydroxymandelaldehyde + NADH + H+ (R04880, EC 1.1.1.1). Catalysed by acetaldehyde dehydrogenase / alcohol dehydrogenase: C7K43_12175.
Creatinine <=> N-Methylhydantoin. Creatinine + H2O <=> N-Methylhydantoin + Ammonia (R02922, EC 3.5.4.21). Catalysed by cytosine/creatinine deaminase: C7K43_12085.
3'-Phosphoadenylyl sulfate <=> Adenylyl sulfate. 3'-Phosphoadenylyl sulfate + H2O <=> Adenylyl sulfate + Orthophosphate (R00508, EC 3.1.3.7). Catalysed by bifunctional oligoribonuclease and PAP phosphatase NrnA: C7K43_10975.
Galactitol <=> Galactitol 1-phosphate. Galactitol + Protein N(pi)-phospho-L-histidine <=> Galactitol 1-phosphate + Protein histidine (R05570, EC 2.7.1.200). Catalysed by galactitol PTS system EIIA component: C7K43_01805, C7K43_04990, C7K43_10000, C7K43_12265; galactitol PTS system EIIB component: C7K43_01810, C7K43_05000, C7K43_10020, C7K43_12270; galactitol PTS system EIIC component: C7K43_01815, C7K43_04995, C7K43_10015, C7K43_12275.
Lactose <=> Lactose 6'-phosphate. Protein N(pi)-phospho-L-histidine + Lactose <=> Protein histidine + Lactose 6'-phosphate (R04393, EC 2.7.1.207). Catalysed by lactose PTS system EIIA component: C7K43_08985; lactose PTS system EIICB component: C7K43_08975.
Lactose 6'-phosphate <=> D-Galactose 6-phosphate. Lactose 6'-phosphate + H2O <=> beta-D-Glucose + D-Galactose 6-phosphate (R03256, EC 3.2.1.85). Catalysed by 6-phospho-beta-galactosidase: lacG (C7K43_08980).
D-Galactose 6-phosphate <=> D-Tagatose 6-phosphate (R03240, EC 5.3.1.26). Catalysed by galactose-6-phosphate isomerase: lacB (C7K43_09005), C7K43_09010.
Raffinose <=> Melibiose. Raffinose + H2O <=> Melibiose + D-Fructose (R02410, EC 3.2.1.26). Catalysed by beta-fructofuranosidase: C7K43_02035, C7K43_02130.
Stachyose <=> D-Gal alpha 1->6D-Gal alpha 1->6D-Glucose. Stachyose + H2O <=> D-Gal alpha 1->6D-Gal alpha 1->6D-Glucose + D-Fructose (R03635, EC 3.2.1.26). Catalysed by beta-fructofuranosidase: C7K43_02035, C7K43_02130.
sn-Glycerol 3-phosphate <=> Glycerone phosphate. sn-Glycerol 3-phosphate + NAD+ <=> Glycerone phosphate + NADH + H+ (R00842, EC 1.1.1.94). Catalysed by glycerol-3-phosphate dehydrogenase (NAD(P)+): C7K43_05045.
sn-Glycerol 3-phosphate <=> Glycerone phosphate. sn-Glycerol 3-phosphate + NADP+ <=> Glycerone phosphate + NADPH + H+ (R00844, EC 1.1.1.94). Catalysed by glycerol-3-phosphate dehydrogenase (NAD(P)+): C7K43_05045.
sn-Glycerol 3-phosphate <=> Glycerone phosphate. sn-Glycerol 3-phosphate + Oxygen <=> Glycerone phosphate + Hydrogen peroxide (R00846, EC 1.1.3.21). Catalysed by alpha-glycerophosphate oxidase: glpO (C7K43_04465).
sn-Glycerol 3-phosphate <=> Glycerol. ATP + Glycerol <=> ADP + sn-Glycerol 3-phosphate (R00847, EC 2.7.1.30). Catalysed by glycerol kinase: glpK (C7K43_04470).
sn-Glycerol 3-phosphate <=> 1-Acyl-sn-glycerol 3-phosphate. Acyl phosphate + sn-Glycerol 3-phosphate <=> 1-Acyl-sn-glycerol 3-phosphate + Orthophosphate (R12241, EC 2.3.1.275). Catalysed by acyl phosphate:glycerol-3-phosphate acyltransferase: C7K43_04105.
1,2-Diacyl-sn-glycerol <=> Phosphatidate. ATP + 1,2-Diacyl-sn-glycerol <=> ADP + Phosphatidate (R02240, EC 2.7.1.107). Catalysed by diacylglycerol kinase (ATP): C7K43_03585.
Diglucosyldiacylglycerol <=> Glycerophosphoglycoglycerolipid. Phosphatidylglycerol + Diglucosyldiacylglycerol <=> 1,2-Diacyl-sn-glycerol + Glycerophosphoglycoglycerolipid (R05081, EC 2.7.8.20). Catalysed by lipoteichoic acid synthase: C7K43_00740.
1,2-Diacyl-sn-glycerol <=> 1,2-Diacyl-3-alpha-D-glucosyl-sn-glycerol. UDP-glucose + 1,2-Diacyl-sn-glycerol <=> UDP + 1,2-Diacyl-3-alpha-D-glucosyl-sn-glycerol (R10850, EC 2.4.1.337). Catalysed by 1,2-diacylglycerol 3-alpha-glucosyltransferase: C7K43_01430.
1,2-Diacyl-3-alpha-D-glucosyl-sn-glycerol <=> alpha-Kojibiosyldiacylglycerol. UDP-glucose + 1,2-Diacyl-3-alpha-D-glucosyl-sn-glycerol <=> UDP + alpha-Kojibiosyldiacylglycerol (R05164, EC 2.4.1.208). Catalysed by 1,2-diacylglycerol-3-alpha-glucose alpha-1,2-glucosyltransferase: C7K43_01425.
alpha-Kojibiosyldiacylglycerol <=> Glycerophosphoglycoglycerolipid. Phosphatidylglycerol + alpha-Kojibiosyldiacylglycerol <=> 1,2-Diacyl-sn-glycerol + Glycerophosphoglycoglycerolipid (R10849, EC 2.7.8.20). Catalysed by lipoteichoic acid synthase: C7K43_00740.
N-Acetyl-D-glucosamine 6-phosphate <=> D-Glucosamine 6-phosphate. N-Acetyl-D-glucosamine 6-phosphate + H2O <=> D-Glucosamine 6-phosphate + Acetate (R02059, EC 3.5.1.25). Catalysed by N-acetylglucosamine-6-phosphate deacetylase: nagA (C7K43_04015).
N-Acetyl-D-glucosamine 6-phosphate <=> N-Acetyl-D-mannosamine 6-phosphate (R02087, EC 5.1.3.9). Catalysed by N-acylglucosamine-6-phosphate 2-epimerase: C7K43_01685, C7K43_12220.
N-Acetyl-D-glucosamine 6-phosphate <=> N-Acetylmuramic acid 6-phosphate. (R)-Lactate + N-Acetyl-D-glucosamine 6-phosphate <=> N-Acetylmuramic acid 6-phosphate + H2O (R08555, EC 4.2.1.126). Catalysed by N-acetylmuramic acid 6-phosphate etherase: murQ (C7K43_08530).
CDP-diacylglycerol <=> Phosphatidylglycerophosphate. CDP-diacylglycerol + sn-Glycerol 3-phosphate <=> CMP + Phosphatidylglycerophosphate (R01801, EC 2.7.8.5). Catalysed by CDP-diacylglycerol---glycerol-3-phosphate 3-phosphatidyltransferase: pgsA (C7K43_10345).
Cardiolipin <=> Phosphatidylglycerol. 2 Phosphatidylglycerol <=> Cardiolipin + Glycerol (R07390, EC 2.7.8.-). Catalysed by cardiolipin synthase A/B: cls (C7K43_03105).
D-Glucose 6-phosphate <=> D-Glucose. ATP + D-Glucose <=> ADP + D-Glucose 6-phosphate (R00299, EC 2.7.1.2). Catalysed by glucokinase: C7K43_01260.
D-Glucose 6-phosphate <=> D-Fructose 6-phosphate (R00771, EC 5.3.1.9). Catalysed by glucose-6-phosphate isomerase: C7K43_00765.
Glutathione disulfide <=> Glutathione. 2 Glutathione + NADP+ <=> Glutathione disulfide + NADPH + H+ (R00115, EC 1.8.1.7). Catalysed by glutathione reductase (NADPH): C7K43_01645, gor (C7K43_10160).
Glutathione disulfide <=> Glutathione. Hydrogen peroxide + 2 Glutathione <=> Glutathione disulfide + 2 H2O (R00274, EC 1.11.1.9). Catalysed by glutathione peroxidase: C7K43_09355.
(R,R)-Tartaric acid <=> Oxaloacetate. (R,R)-Tartaric acid <=> Oxaloacetate + H2O (R00339, EC 4.2.1.32). Catalysed by L(+)-tartrate dehydratase alpha subunit: C7K43_02285; L(+)-tartrate dehydratase beta subunit: C7K43_02290.
L-Asparagine <=> L-Aspartate. L-Asparagine + H2O <=> L-Aspartate + Ammonia (R00485, EC 3.5.1.1). Catalysed by L-asparaginase: C7K43_12945.
L-Asparagine <=> L-Aspartate. ATP + L-Aspartate + L-Glutamine + H2O <=> AMP + Diphosphate + L-Asparagine + L-Glutamate (R00578, EC 6.3.5.4). Catalysed by asparagine synthase (glutamine-hydrolysing): asnB (C7K43_05865).
ITP <=> IDP. ATP + IDP <=> ADP + ITP (R00722, EC 2.7.4.6). Catalysed by nucleoside-diphosphate kinase: C7K43_10285.
Ethanol <=> Acetaldehyde. Ethanol + NAD+ <=> Acetaldehyde + NADH + H+ (R00754, EC 1.1.1.1). Catalysed by acetaldehyde dehydrogenase / alcohol dehydrogenase: C7K43_12175.
Maltose 6'-phosphate <=> D-Glucose 6-phosphate. H2O + Maltose 6'-phosphate <=> D-Glucose + D-Glucose 6-phosphate (R00838, EC 3.2.1.122). Catalysed by maltose-6'-phosphate glucosidase: C7K43_02400, C7K43_12210.
D-Sorbitol <=> D-Fructose. D-Sorbitol + NAD+ <=> D-Fructose + NADH + H+ (R00875, EC 1.1.1.14). Catalysed by L-iditol 2-dehydrogenase: C7K43_01820, C7K43_01850, C7K43_10010, C7K43_12870.
D-Ribose <=> D-Ribose 5-phosphate. ATP + D-Ribose <=> ADP + D-Ribose 5-phosphate (R01051, EC 2.7.1.15). Catalysed by ribokinase: C7K43_01620, rbsK (C7K43_11655).
ADP-ribose <=> D-Ribose 5-phosphate. ADP-ribose + H2O <=> AMP + D-Ribose 5-phosphate (R01054, EC 3.6.1.13, 3.6.1.-). Catalysed by ADP-ribose diphosphatase: C7K43_07210.
Butanal <=> Butanoyl-CoA. Butanal + CoA + NAD+ <=> Butanoyl-CoA + NADH + H+ (R01172, EC 1.2.1.10). Catalysed by acetaldehyde dehydrogenase / alcohol dehydrogenase: C7K43_12175.
L-Asparagine <=> 2-Oxosuccinamate. L-Asparagine + 2-Oxo acid <=> 2-Oxosuccinamate + L-Amino acid (R01346, EC 2.6.1.14). Catalysed by asparagine---oxo-acid transaminase: C7K43_04405.
Acyl-[acyl-carrier protein] <=> trans-2,3-Dehydroacyl-[acyl-carrier protein]. Acyl-[acyl-carrier protein] + NADP+ <=> trans-2,3-Dehydroacyl-[acyl-carrier protein] + NADPH + H+ (R01404, EC 1.3.1.10). Catalysed by enoyl-[acyl-carrier protein] reductase I: C7K43_02860.
5-Methylcytosine <=> Thymine. 5-Methylcytosine + H2O <=> Thymine + Ammonia (R01411, EC 3.5.4.1). Catalysed by cytosine/creatinine deaminase: C7K43_12085.
D-Xylose <=> D-Xylulose (R01432, EC 5.3.1.5). Catalysed by xylose isomerase: C7K43_01560, xylA.
Cob(I)alamin <=> Cobamide coenzyme. ATP + Cob(I)alamin <=> Triphosphate + Cobamide coenzyme (R01492, EC 2.5.1.17). Catalysed by cob(I)alamin adenosyltransferase: C7K43_02460.
Pyridoxal <=> Pyridoxamine. Pyridoxamine + H2O + Oxygen <=> Pyridoxal + Ammonia + Hydrogen peroxide (R01710, EC 1.4.3.5). Catalysed by pyridoxamine 5'-phosphate oxidase: C7K43_05750.
Pyridoxal <=> Pyridoxine. Pyridoxine + Oxygen <=> Pyridoxal + Hydrogen peroxide (R01711, EC 1.4.3.5). Catalysed by pyridoxamine 5'-phosphate oxidase: C7K43_05750.
(R)-S-Lactoylglutathione <=> (R)-Lactate. (R)-S-Lactoylglutathione + H2O <=> Glutathione + (R)-Lactate (R01736, EC 3.1.2.6). Catalysed by hydroxyacylglutathione hydrolase: C7K43_03470, gloB (C7K43_06105).
Imidazole-4-acetaldehyde <=> Imidazole-4-acetate. Imidazole-4-acetaldehyde + NAD+ + H2O <=> Imidazole-4-acetate + NADH + H+ (R04065, EC 1.2.1.3). Catalysed by aldehyde dehydrogenase (NAD+): C7K43_03385.
D-Mannitol 1-phosphate <=> D-Fructose 6-phosphate. D-Mannitol 1-phosphate + NAD+ <=> D-Fructose 6-phosphate + NADH + H+ (R00758, EC 1.1.1.17). Catalysed by mannitol-1-phosphate 5-dehydrogenase: C7K43_10955.
Nicotinamide-beta-riboside <=> Nicotinamide. Nicotinamide-beta-riboside + Orthophosphate <=> Nicotinamide + alpha-D-Ribose 1-phosphate (R02294, EC 2.4.2.1). Catalysed by purine-nucleoside phosphorylase: C7K43_08025; purine-nucleoside phosphorylase: deoD.
Nicotinamide D-ribonucleotide <=> NAD+. ATP + Nicotinamide D-ribonucleotide <=> Diphosphate + NAD+ (R00137, EC 2.7.7.18). Catalysed by nicotinate-nucleotide adenylyltransferase: nadD.
L-Rhamnulose 1-phosphate <=> Glycerone phosphate. L-Rhamnulose 1-phosphate <=> Glycerone phosphate + (S)-Lactaldehyde (R02263, EC 4.1.2.19). Catalysed by rhamnulose-1-phosphate aldolase: C7K43_12285.
Deoxycytidine <=> Deoxyuridine. Deoxycytidine + H2O <=> Deoxyuridine + Ammonia (R02485, EC 3.5.4.5). Catalysed by cytidine deaminase: C7K43_06010, cdd.
Deoxyuridine <=> dUMP. ATP + Deoxyuridine <=> ADP + dUMP (R02099, EC 2.7.1.21). Catalysed by thymidine kinase: C7K43_09815.
Deoxyuridine <=> Uracil. Deoxyuridine + Orthophosphate <=> Uracil + 2-Deoxy-D-ribose 1-phosphate (R02484, EC 2.4.2.2, 2.4.2.1). Catalysed by pyrimidine-nucleoside phosphorylase: deoA; purine-nucleoside phosphorylase: C7K43_08025; purine-nucleoside phosphorylase: deoD.
(R)-S-Lactoylglutathione <=> Methylglyoxal. (R)-S-Lactoylglutathione <=> Glutathione + Methylglyoxal (R02530, EC 4.4.1.5). Catalysed by lactoylglutathione lyase: C7K43_03830, C7K43_05365, C7K43_05500.
Mannitol <=> D-Mannitol 1-phosphate. Protein N(pi)-phospho-L-histidine + Mannitol <=> Protein histidine + D-Mannitol 1-phosphate (R02704, EC 2.7.1.197). Catalysed by mannitol PTS system EIIA component: C7K43_10950; mannitol PTS system EIICBA or EIICB component: C7K43_10940.
beta-D-Fructose 6-phosphate <=> alpha-D-Glucose 6-phosphate. alpha-D-Glucose 6-phosphate <=> beta-D-Fructose 6-phosphate (R02740, EC 5.3.1.9). Catalysed by glucose-6-phosphate isomerase: C7K43_00765.
2-Deoxy-D-ribose 1-phosphate <=> 2-Deoxy-D-ribose 5-phosphate (R02749, EC 5.4.2.7). Catalysed by phosphopentomutase: C7K43_12105.
2-Deoxy-D-ribose 5-phosphate <=> D-Glyceraldehyde 3-phosphate. 2-Deoxy-D-ribose 5-phosphate <=> D-Glyceraldehyde 3-phosphate + Acetaldehyde (R01066, EC 4.1.2.4). Catalysed by deoxyribose-phosphate aldolase: deoC (C7K43_01845), deoC (C7K43_08055), deoC (C7K43_11575), deoC (C7K43_12100).
2-Deoxy-D-ribose 5-phosphate <=> Deoxyribose. 2-Deoxy-D-ribose 5-phosphate + ADP <=> Deoxyribose + ATP (R02750, EC 2.7.1.15). Catalysed by ribokinase: C7K43_01620, rbsK.
3-Oxoacyl-[acyl-carrier protein] <=> (3R)-3-Hydroxyacyl-[acyl-carrier protein]. (3R)-3-Hydroxyacyl-[acyl-carrier protein] + NADP+ <=> 3-Oxoacyl-[acyl-carrier protein] + NADPH + H+ (R02767, EC 1.1.1.100). Catalysed by 3-oxoacyl-[acyl-carrier protein] reductase: fabG, C7K43_03030, C7K43_03050, C7K43_03305, C7K43_04985.
(3R)-3-Hydroxyacyl-[acyl-carrier protein] <=> trans-2,3-Dehydroacyl-[acyl-carrier protein]. (3R)-3-Hydroxyacyl-[acyl-carrier protein] <=> trans-2,3-Dehydroacyl-[acyl-carrier protein] + H2O (R10208, EC 4.2.1.59). Catalysed by 3-hydroxyacyl-[acyl-carrier-protein] dehydratase: fabZ.
UDP-N-acetylmuramoyl-L-alanine <=> UDP-N-acetylmuramoyl-L-alanyl-D-glutamate. ATP + UDP-N-acetylmuramoyl-L-alanine + D-Glutamate <=> ADP + Orthophosphate + UDP-N-acetylmuramoyl-L-alanyl-D-glutamate (R02783, EC 6.3.2.9). Catalysed by UDP-N-acetylmuramoylalanine--D-glutamate ligase: C7K43_00435.
UDP-N-acetylmuramoyl-L-alanyl-gamma-D-glutamyl-L-lysine <=> UDPMurNAc(oyl-L-Ala-D-gamma-Glu-L-Lys-D-Ala-D-Ala). ATP + UDP-N-acetylmuramoyl-L-alanyl-gamma-D-glutamyl-L-lysine + D-Alanyl-D-alanine <=> ADP + Orthophosphate + UDPMurNAc(oyl-L-Ala-D-gamma-Glu-L-Lys-D-Ala-D-Ala) (R04573, EC 6.3.2.10). Catalysed by UDP-N-acetylmuramoyl-tripeptide--D-alanyl-D-alanine ligase: C7K43_09705.
UDPMurNAc(oyl-L-Ala-D-gamma-Glu-L-Lys-D-Ala-D-Ala) <=> MurAc(oyl-L-Ala-D-gamma-Glu-L-Lys-D-Ala-D-Ala)-diphospho-undecaprenol. UDPMurNAc(oyl-L-Ala-D-gamma-Glu-L-Lys-D-Ala-D-Ala) + di-trans,poly-cis-Undecaprenyl phosphate <=> UMP + MurAc(oyl-L-Ala-D-gamma-Glu-L-Lys-D-Ala-D-Ala)-diphospho-undecaprenol (R05629, EC 2.7.8.13). Catalysed by phospho-N-acetylmuramoyl-pentapeptide-transferase: C7K43_00430.
MurAc(oyl-L-Ala-D-gamma-Glu-L-Lys-D-Ala-D-Ala)-diphospho-undecaprenol <=> Undecaprenyl-diphospho-N-acetylmuramoyl-(N-acetylglucosamine)-L-alanyl-gamma-D-glutamyl-L-lysyl-D-alanyl-D-alanine. MurAc(oyl-L-Ala-D-gamma-Glu-L-Lys-D-Ala-D-Ala)-diphospho-undecaprenol + UDP-N-acetyl-alpha-D-glucosamine <=> Undecaprenyl-diphospho-N-acetylmuramoyl-(N-acetylglucosamine)-L-alanyl-gamma-D-glutamyl-L-lysyl-D-alanyl-D-alanine + UDP (R05662, EC 2.4.1.227). Catalysed by UDP-N-acetylglucosamine--N-acetylmuramyl-(pentapeptide) pyrophosphoryl-undecaprenol N-acetylglucosamine transferase: murG.
Undecaprenyl-diphospho-N-acetylmuramoyl-(N-acetylglucosamine)-L-alanyl-gamma-D-glutamyl-L-lysyl-D-alanyl-D-alanine <=> Undecaprenyl-diphospho-N-acetylmuramoyl-(N-acetylglucosamine)-L-alanyl-D-isoglutaminyl-L-lysyl-D-alanyl-D-alanine. ATP + Undecaprenyl-diphospho-N-acetylmuramoyl-(N-acetylglucosamine)-L-alanyl-gamma-D-glutamyl-L-lysyl-D-alanyl-D-alanine + Ammonia <=> ADP + Orthophosphate + Undecaprenyl-diphospho-N-acetylmuramoyl-(N-acetylglucosamine)-L-alanyl-D-isoglutaminyl-L-lysyl-D-alanyl-D-alanine (R05030, EC 6.3.5.13). Catalysed by lipid II isoglutaminyl synthase (glutamine-hydrolysing): C7K43_09865; lipid II isoglutaminyl synthase (glutamine-hydrolysing): C7K43_09860.
L-Sorbose <=> Sorbose 1-phosphate. Protein N(pi)-phospho-L-histidine + L-Sorbose <=> Protein histidine + Sorbose 1-phosphate (R04076, EC 2.7.1.206). Catalysed by sorbose PTS system EIIB component: C7K43_01675.
Pantetheine <=> Pantetheine 4'-phosphate. ATP + Pantetheine <=> ADP + Pantetheine 4'-phosphate (R02971, EC 2.7.1.33). Catalysed by type I pantothenate kinase: C7K43_08075.
3-Mercaptolactate <=> Mercaptopyruvate. 3-Mercaptolactate + NAD+ <=> Mercaptopyruvate + NADH + H+ (R03104, EC 1.1.1.27). Catalysed by L-lactate dehydrogenase: C7K43_06930, C7K43_08500, C7K43_08750.
UDP-N-acetylmuramoyl-L-alanine <=> UDP-N-acetylmuramate. ATP + UDP-N-acetylmuramate + L-Alanine <=> ADP + Orthophosphate + UDP-N-acetylmuramoyl-L-alanine (R03193, EC 6.3.2.8). Catalysed by UDP-N-acetylmuramate--alanine ligase: C7K43_03810.
4-Trimethylammoniobutanal <=> 4-Trimethylammoniobutanoate. 4-Trimethylammoniobutanal + NAD+ + H2O <=> 4-Trimethylammoniobutanoate + NADH + H+ (R03283, EC 1.2.1.3). Catalysed by aldehyde dehydrogenase (NAD+): C7K43_03385.
2-Carboxy-2,5-dihydro-5-oxofuran-2-acetate <=> 2-Oxo-2,3-dihydrofuran-5-acetate. 2-Carboxy-2,5-dihydro-5-oxofuran-2-acetate <=> 2-Oxo-2,3-dihydrofuran-5-acetate + CO2 (R03470, EC 4.1.1.44). Catalysed by 4-carboxymuconolactone decarboxylase: C7K43_12885.
2',3'-Cyclic AMP <=> 3'-AMP. 2',3'-Cyclic AMP + H2O <=> 3'-AMP (R03537, EC 3.1.4.16). Catalysed by 2',3'-cyclic-nucleotide 2'-phosphodiesterase: C7K43_07520.
2',3'-Cyclic UMP <=> 3'-UMP. 2',3'-Cyclic UMP + H2O <=> 3'-UMP (R03538, EC 3.1.4.16). Catalysed by 2',3'-cyclic-nucleotide 2'-phosphodiesterase: C7K43_07520.
Carbamate <=> Carbamoyl phosphate. ATP + Carbamate <=> ADP + Carbamoyl phosphate (R01395, EC 2.7.2.2, 6.3.5.5). Catalysed by carbamate kinase: arcC; carbamoyl-phosphate synthase large subunit: C7K43_03165; carbamoyl-phosphate synthase small subunit: C7K43_03160.
D-Allose 6-phosphate <=> D-Allulose 6-phosphate (R09030, EC 5.3.1.6). Catalysed by ribose 5-phosphate isomerase B: rpiB.
L-Selenocysteine <=> L-Alanine + Hydrogen selenide. L-Selenocysteine + Reduced acceptor <=> Hydrogen selenide + L-Alanine + Acceptor (R03599, EC 4.4.1.16). Catalysed by cysteine desulfurase / selenocysteine lyase: C7K43_06965.
Selenophosphoric acid <=> L-Selenocysteinyl-tRNA(Sec). L-Seryl-tRNA(Sec) + Selenophosphoric acid <=> L-Selenocysteinyl-tRNA(Sec) + Orthophosphate (R08219, EC 2.9.1.1). Catalysed by L-seryl-tRNA(Ser) seleniumtransferase: C7K43_12530.
Phylloquinone <=> Phylloquinol. Phylloquinone + NADH + H+ <=> Phylloquinol + NAD+ (R03816, EC 1.6.5.2). Catalysed by NAD(P)H dehydrogenase (quinone): C7K43_00580.
Glutaminyl-tRNA <=> L-Glutamyl-tRNA(Gln). Glutaminyl-tRNA + L-Glutamate + Orthophosphate + ADP <=> L-Glutamyl-tRNA(Gln) + L-Glutamine + ATP + H2O (R03905, EC 6.3.5.7). Catalysed by aspartyl-tRNA(Asn)/glutamyl-tRNA(Gln) amidotransferase subunit A: gatA (C7K43_03595); aspartyl-tRNA(Asn)/glutamyl-tRNA(Gln) amidotransferase subunit B: C7K43_03590; aspartyl-tRNA(Asn)/glutamyl-tRNA(Gln) amidotransferase subunit C: C7K43_03600.
L-Glutamyl-tRNA(Gln) <=> L-Glutamate. ATP + L-Glutamate + tRNA(Gln) <=> AMP + Diphosphate + L-Glutamyl-tRNA(Gln) (R03651, EC 6.1.1.24). Catalysed by nondiscriminating glutamyl-tRNA synthetase: C7K43_10400.
2',3'-Cyclic CMP <=> 3'-CMP. 2',3'-Cyclic CMP + H2O <=> 3'-CMP (R03929, EC 3.1.4.16). Catalysed by 2',3'-cyclic-nucleotide 2'-phosphodiesterase: C7K43_07520.
5-Hydroxyindoleacetaldehyde <=> 5-Hydroxyindoleacetate. 5-Hydroxyindoleacetaldehyde + NAD+ + H2O <=> 5-Hydroxyindoleacetate + H+ + NADH (R04903, EC 1.2.1.3). Catalysed by aldehyde dehydrogenase (NAD+): C7K43_03385.
L-Selenocystathionine <=> Selenohomocysteine. L-Selenocystathionine + H2O <=> Selenohomocysteine + Ammonia + Pyruvate (R04941, EC 4.4.1.13). Catalysed by cysteine-S-conjugate beta-lyase: C7K43_06770; cysteine-S-conjugate beta-lyase: C7K43_12645.
L-Selenomethionine <=> Selenomethionyl-tRNA(Met). ATP + L-Selenomethionine + tRNA(Met) <=> AMP + Diphosphate + Selenomethionyl-tRNA(Met) (R04773, EC 6.1.1.10). Catalysed by methionyl-tRNA synthetase: C7K43_07045.
2',3'-Cyclic GMP <=> Guanosine 3'-phosphate. 2',3'-Cyclic GMP + H2O <=> Guanosine 3'-phosphate (R05135, EC 3.1.4.16). Catalysed by 2',3'-cyclic-nucleotide 2'-phosphodiesterase: C7K43_07520.
trans-3-Chloroacrylic acid <=> trans-3-Chloroallyl aldehyde. trans-3-Chloroallyl aldehyde + H2O <=> trans-3-Chloroacrylic acid + 2 H+ (R05237, EC 1.2.1.3). Catalysed by aldehyde dehydrogenase (NAD+): C7K43_03385.
trans-3-Chloroallyl aldehyde <=> trans-3-Chloro-2-propene-1-ol. trans-3-Chloro-2-propene-1-ol + NAD+ <=> trans-3-Chloroallyl aldehyde + NADH + H+ (R05233, EC 1.1.1.1). Catalysed by acetaldehyde dehydrogenase / alcohol dehydrogenase: C7K43_12175.
cis-3-Chloroacrylic acid <=> cis-3-Chloroallyl aldehyde. cis-3-Chloroallyl aldehyde + H2O <=> cis-3-Chloroacrylic acid + 2 H+ (R05238, EC 1.2.1.3). Catalysed by aldehyde dehydrogenase (NAD+): C7K43_03385.
cis-3-Chloroallyl aldehyde <=> cis-3-Chloro-2-propene-1-ol. cis-3-Chloro-2-propene-1-ol + NAD+ <=> cis-3-Chloroallyl aldehyde + NADH + H+ (R05234, EC 1.1.1.1). Catalysed by acetaldehyde dehydrogenase / alcohol dehydrogenase: C7K43_12175.
Chloroacetic acid <=> Chloroacetaldehyde. Chloroacetaldehyde + NAD+ + H2O <=> Chloroacetic acid + NADH + H+ (R05286, EC 1.2.1.3). Catalysed by aldehyde dehydrogenase (NAD+): C7K43_03385.
Chloroacetic acid <=> Glycolate. Chloroacetic acid + H2O <=> Glycolate + Hydrochloric acid (R05287, EC 3.8.1.2). Catalysed by 2-haloacid dehalogenase: C7K43_09750.
4-Chlorocatechol <=> 5-Chloro-2-hydroxymuconic semialdehyde. 4-Chlorocatechol + Oxygen <=> 5-Chloro-2-hydroxymuconic semialdehyde (R05406, EC 1.13.11.2). Catalysed by catechol 2,3-dioxygenase: C7K43_00645, C7K43_09890.
D-Sorbitol <=> Sorbitol 6-phosphate. Protein N(pi)-phospho-L-histidine + D-Sorbitol <=> Protein histidine + Sorbitol 6-phosphate (R05820, EC 2.7.1.198). Catalysed by glucitol/sorbitol PTS system EIIA component: C7K43_07010.
(R)-Lipoate <=> Lipoyl-AMP. ATP + (R)-Lipoate <=> Diphosphate + Lipoyl-AMP (R07770, EC 6.3.1.20). Catalysed by lipoate---protein ligase: C7K43_00250, C7K43_11855.
1D-chiro-Inositol <=> 1-Keto-D-chiro-inositol. 1D-chiro-Inositol + NAD+ <=> 1-Keto-D-chiro-inositol + NADH + H+ (R09951, EC 1.1.1.369). Catalysed by myo-inositol 2-dehydrogenase / D-chiro-inositol 1-dehydrogenase: C7K43_01840.
(S)-2-Aminobutanoate <=> 2-Oxobutanoate. (S)-2-Aminobutanoate + 2-Oxoglutarate <=> 2-Oxobutanoate + L-Glutamate (R10991, EC 2.6.1.42). Catalysed by branched-chain amino acid aminotransferase: C7K43_06935.
(S)-2-Aminobutanoate <=> gamma-L-Glutamyl-L-2-aminobutyrate. ATP + L-Glutamate + (S)-2-Aminobutanoate <=> ADP + Orthophosphate + gamma-L-Glutamyl-L-2-aminobutyrate (R10993, EC 6.3.2.2). Catalysed by glutamate---cysteine ligase: C7K43_07595.
(R)-Lipoate <=> Enzyme N6-(lipoyl)lysine. ATP + (R)-Lipoate + [Lipoyl-carrier protein]-L-lysine <=> Protein N6-(lipoyl)lysine + AMP + Diphosphate (R11143, EC 6.3.1.20). Catalysed by lipoate---protein ligase: C7K43_00250, C7K43_11855.
Acyl-[acyl-carrier protein] <=> Acyl phosphate. Acyl-[acyl-carrier protein] + Orthophosphate <=> Acyl phosphate + Acyl-carrier protein (R12240, EC 2.3.1.274). Catalysed by phosphate acyltransferase: C7K43_07665.
(R)-Lipoate <=> Lipoylprotein. ATP + (R)-Lipoate + Glycine cleavage system H <=> Lipoylprotein + AMP + Diphosphate (R12433, EC 6.3.1.20). Catalysed by lipoate---protein ligase: C7K43_00250, C7K43_11855.
Dihydrolipoate <=> Dihydrolipoyl-AMP. ATP + Dihydrolipoate <=> Dihydrolipoyl-AMP + Diphosphate (R12434). Catalysed by lipoate---protein ligase: C7K43_00250, C7K43_11855.
Acyl-[acyl-carrier protein] + Malonyl-[acyl-carrier protein] <=> 3-Oxoacyl-[acyl-carrier protein] + CO2 + Acyl-carrier protein (R02768, EC 2.3.1.179). Catalysed by 3-oxoacyl-[acyl-carrier-protein] synthase II: fabF.

## Other genes on the map
C7K43_04220: penicillin-binding protein 2 [K00687]
C7K43_09150: hypothetical protein [K02107]
C7K43_05275: F0F1 ATP synthase subunit A [K02108]
atpF (C7K43_05265): ATP synthase F0 subunit B [K02109]
C7K43_05270: F0F1 ATP synthase subunit C [K02110]
C7K43_05255: F0F1 ATP synthase subunit alpha [K02111; EC 7.1.2.2, 7.2.2.1]
atpD (C7K43_05245): F0F1 ATP synthase subunit beta [K02112; EC 7.1.2.2, 7.2.2.1]
C7K43_05260: F0F1 ATP synthase subunit delta [K02113]
C7K43_05240: F0F1 ATP synthase subunit epsilon [K02114]
C7K43_05250: F0F1 ATP synthase subunit gamma [K02115]
C7K43_02265: V-type ATP synthase subunit A [K02117; EC 7.1.2.2, 7.2.2.1]
C7K43_09120: V-type ATP synthase subunit A [K02117; EC 7.1.2.2, 7.2.2.1]
C7K43_02270: V-type ATP synthase subunit B [K02118]
C7K43_09115: V-type ATP synthase subunit B [K02118]
C7K43_02255: V-type ATP synthase subunit C [K02119]
C7K43_09130: V-type ATP synthase subunit C [K02119]
C7K43_02275: V-type ATP synthase subunit D [K02120]
C7K43_09110: V-type ATP synthase subunit D [K02120]
C7K43_02250: hypothetical protein [K02121]
C7K43_09135: ATPase [K02121]
C7K43_02260: V-type ATP synthase subunit F [K02122]
C7K43_09125: V-type ATP synthase subunit F [K02122]
C7K43_02240: V-type ATP synthase subunit I [K02123]
C7K43_09145: V-type ATP synthase subunit I [K02123]
C7K43_02245: V-type ATP synthase subunit K [K02124]
C7K43_09140: V-type ATP synthase subunit K [K02124]
nagB (C7K43_10960): glucosamine-6-phosphate deaminase [K02564; EC 3.5.99.6]
C7K43_04975: transglycosylase [K03693]
C7K43_08800: FAD-dependent oxidoreductase [K03885; EC 1.6.5.9]
C7K43_10145: NADH dehydrogenase FAD-containing subunit [K03885; EC 1.6.5.9]
C7K43_02965: penicillin-binding protein [K05366; EC 2.4.99.28, 3.4.16.4]
C7K43_04790: D-alanyl-D-alanine carboxypeptidase [K07258; EC 3.4.16.4]
C7K43_03985: peptidase M15 [K07260; EC 3.4.17.14]
C7K43_09940: penicillin-binding protein [K12555; EC 2.4.99.28, 3.4.16.4]
C7K43_00425: cell division protein FtsI [K12556]
C7K43_06885: Crp/Fnr family transcriptional regulator [K16937; EC 1.8.5.2]
C7K43_08515: penicillin binding protein PBP4B [K21469; EC 3.4.16.4]

## Modules complete in this genome
Cysteine biosynthesis, serine => cysteine (M00021)
C10-C20 isoprenoid biosynthesis, bacteria (M00364)
Adenine ribonucleotide biosynthesis, IMP => ADP,ATP (M00049)
Guanine ribonucleotide biosynthesis, IMP => GDP,GTP (M00050)
Pyrimidine ribonucleotide biosynthesis, UMP => UDP/UTP,CDP/CTP (M00052)
Deoxyribonucleotide biosynthesis, ADP/GDP/CDP/UDP => dATP/dGTP/dCTP/dUTP (M00053)
C1-unit interconversion, prokaryotes (M00140)
Glycolysis, core module involving three-carbon compounds (M00002)
Gluconeogenesis, oxaloacetate => fructose-6P (M00003)
PRPP biosynthesis, ribose-5P => PRPP (M00005)
Pentose phosphate pathway, oxidative phase, glucose-6P => ribulose-5P (M00006)
Glycolysis (Embden-Meyerhof pathway), glucose => pyruvate (M00001)
Proline biosynthesis, glutamate => proline (M00015)
Lysine biosynthesis, succinyl-DAP pathway, aspartate => lysine (M00016)
Threonine biosynthesis, aspartate => homoserine => threonine (M00018)
Coenzyme A biosynthesis, pantothenate => CoA (M00120)
UDP-Glc biosynthesis, Glc => UDP-Glc (M00549)
Galactose degradation, Leloir pathway, galactose => alpha-D-glucose-1P (M00632)
UDP-Gal biosynthesis, Gal => UDP-Gal (M00554)
F-type ATPase, prokaryotes and chloroplasts (M00157)
V/A-type ATPase, prokaryotes (M00159)
Phosphate acetyltransferase-acetate kinase pathway, acetyl-CoA => acetate (M00579)
Fatty acid biosynthesis, initiation (M00082)
Fatty acid biosynthesis, elongation (M00083)
Pyruvate oxidation, pyruvate => acetyl-CoA (M00307)
Glycogen biosynthesis, glucose-1P => glycogen/starch (M00854)
Pyrimidine deoxyribonucleotide biosynthesis, UDP => dTTP (M00938)
UDP-GlcNAc biosynthesis, prokaryotes, Fru-6P => UDP-GlcNAc (M00909)
Thiamine salvage pathway, HMP/HET => TMP (M00899)
UDP-MurNAc biosynthesis, Fru-6P => UDP-MurNAc (M00995)
UDP-GlcA/GalA biosynthesis, UDP-Glc => UDP-GlcA => UDP-GalA (M00999)

## Related pathways
Glycolysis / Gluconeogenesis; Citrate cycle (TCA cycle); Pentose phosphate pathway; Pentose and glucuronate interconversions; Fructose and mannose metabolism; Galactose metabolism; Ascorbate and aldarate metabolism; Fatty acid biosynthesis; Fatty acid degradation; Ubiquinone and other terpenoid-quinone biosynthesis; Oxidative phosphorylation; Arginine biosynthesis; Purine metabolism; Pyrimidine metabolism; Alanine, aspartate and glutamate metabolism; Glycine, serine and threonine metabolism; Monobactam biosynthesis; Cysteine and methionine metabolism; Valine, leucine and isoleucine degradation; Valine, leucine and isoleucine biosynthesis; Lysine biosynthesis; Lysine degradation; Arginine and proline metabolism; Carbapenem biosynthesis; Histidine metabolism; Tyrosine metabolism; Chlorocyclohexane and chlorobenzene degradation; Benzoate degradation; Tryptophan metabolism; Phenylalanine, tyrosine and tryptophan biosynthesis; beta-Alanine metabolism; Taurine and hypotaurine metabolism; Selenocompound metabolism; Cyanoamino acid metabolism; D-Amino acid metabolism; Glutathione metabolism; Starch and sucrose metabolism; Amino sugar and nucleotide sugar metabolism; Streptomycin biosynthesis; O-Antigen nucleotide sugar biosynthesis; O-Antigen repeat unit biosynthesis; Exopolysaccharide biosynthesis; Peptidoglycan biosynthesis; Teichoic acid biosynthesis; Glycerolipid metabolism; Inositol phosphate metabolism; Glycerophospholipid metabolism; Pyruvate metabolism; Xylene degradation; Chloroalkane and chloroalkene degradation; Naphthalene degradation; Aminobenzoate degradation; Glyoxylate and dicarboxylate metabolism; Propanoate metabolism; Styrene degradation; Butanoate metabolism; One carbon pool by folate; Methane metabolism; Carbon fixation by Calvin cycle; Other carbon fixation pathways; Thiamine metabolism; Riboflavin metabolism; Vitamin B6 metabolism; Nicotinate and nicotinamide metabolism; Pantothenate and CoA biosynthesis; Biotin metabolism; Lipoic acid metabolism; Folate biosynthesis; Porphyrin metabolism; Terpenoid backbone biosynthesis; Carotenoid biosynthesis; Nitrogen metabolism; Sulfur metabolism
